Cardiolipin Biosynthesis CL(11:0/12:0/i-22:0/24:0) (SMP0665491)

Organism: Rattus norvegicus
Category: Metabolite Pathway / Metabolic
Propagated by homology from SMP0224979

Summary
Cardiolipin (CL) is an important component of the inner mitochondrial membrane where it constitutes about 20% of the total lipid composition. It is essential for the optimal function of numerous enzymes that are involved in mitochondrial energy metabolism (Wikipedia). Cardiolipin biosynthesis occurs mainly in the mitochondria, but there also exists an alternative synthesis route for CDP-diacylglycerol that takes place in the endoplasmic reticulum. This second route may supplement this pathway. All membrane-localized enzymes are coloured dark green in the image. First, dihydroxyacetone phosphate (or glycerone phosphate) from glycolysis is used by the cytosolic enzyme glycerol-3-phosphate dehydrogenase [NAD(+)] to synthesize sn-glycerol 3-phosphate. Second, the mitochondrial outer membrane enzyme glycerol-3-phosphate acyltransferase esterifies an acyl-group to the sn-1 position of sn-glycerol 3-phosphate to form 1-acyl-sn-glycerol 3-phosphate (lysophosphatidic acid or LPA). Third, the enzyme 1-acyl-sn-glycerol-3-phosphate acyltransferase converts LPA into phosphatidic acid (PA or 1,2-diacyl-sn-glycerol 3-phosphate) by esterifying an acyl-group to the sn-2 position of the glycerol backbone. PA is then transferred to the inner mitochondrial membrane to continue cardiolipin synthesis. Fourth, magnesium-dependent phosphatidate cytidylyltransferase catalyzes the conversion of PA into CDP-diacylglycerol. Fifth, CDP-diacylglycerol--glycerol-3-phosphate 3-phosphatidyltransferase synthesizes phosphatidylglycerophosphate (PGP). Sixth, phosphatidylglycerophosphatase and protein-tyrosine phosphatase dephosphorylates PGP to form phosphatidylglycerol (PG). Last, cardiolipin synthase catalyzes the synthesis of cardiolipin by transferring a phosphatidyl group from a second CDP-diacylglycerol to PG. It requires a divalent metal cation cofactor.

References
PMID 15057822, PMID 22673903, PMID 15489334, PMID 15632090